One subsystem of lane121s003972_bin.2.s (franciscozorrilla/soil_auxo), a genome-scale metabolic model of an organism or community that the file does not name: 44 reactions and 20 genes.
The model file names no subsystems; reactions are grouped by the subsystem or pathway that their identifiers have in BiGG, VMH, KEGG or MetaCyc, so a group may be only a fragment of its pathway.

reaction | equation | compartment | EC | gene rule | PMID
1,4-alpha-D-glucan transport via diffusion (extracellular to periplasm) irreversible | 1,4-alpha-D-glucan [extracellular space] → 1,4-alpha-D-glucan [periplasm] | several | 2.4.1.161 | NODE_466_length_2616_cov_3_055140_1 | -
2 5 diketo D gluconate transport via diffusion  extracellular to periplasm | 2,5-diketo-D-gluconate [extracellular space] ⇌ 2,5-diketo-D-gluconate [periplasm] | several | - | - | -
3-methylbutanoic acid transport via diffusion (extracellular to periplasm) | 3-Methylbutanoic acid [extracellular space] ⇌ 3-Methylbutanoic acid [periplasm] | several | - | NODE_503_length_2509_cov_2_819490_2 or NODE_52_length_6728_cov_2_889941_7 | -
4-Hydroxybenzoate transport (extracellular) | 4-Hydroxybenzoate [extracellular space] ⇌ 4-Hydroxybenzoate [periplasm] | several | - | NODE_503_length_2509_cov_2_819490_2 or NODE_52_length_6728_cov_2_889941_7 | -
N-acetylneuraminate transport via diffusion (extracellular to periplasm) | N-Acetylneuraminate [extracellular space] ⇌ N-Acetylneuraminate [periplasm] | several | - | NODE_251_length_3624_cov_2_917113_5 or NODE_605_length_2200_cov_3_329722_1 | -
Adenosine transport via diffusion (extracellular to periplasm) | Adenosine [extracellular space] ⇌ Adenosine [periplasm] | several | - | NODE_342_length_3093_cov_2_488064_2 | -
Arsenate transporter (extracellular to periplasm) | Arsenate [extracellular space] ⇌ Arsenate [periplasm] | several | - | NODE_503_length_2509_cov_2_819490_2 or NODE_52_length_6728_cov_2_889941_7 | -
Benzoate transport via diffusion (extracellular to periplasm) | Benzoate [extracellular space] ⇌ Benzoate [periplasm] | several | - | NODE_503_length_2509_cov_2_819490_2 or NODE_52_length_6728_cov_2_889941_7 | -
Chloramphenicol transport via TolC system | Chloramphenicol [periplasm] + H+ [periplasm] → Chloramphenicol [extracellular space] + H+ [cytosol] | several | - | NODE_106_length_5349_cov_2_845410_2 and NODE_331_length_3147_cov_2_626710_5 and NODE_554_length_2332_cov_3_029712_1 | -
Cromate transport via diffusion (extracellular to periplasm) | Chromate [extracellular space] ⇌ Chromate [periplasm] | several | - | NODE_503_length_2509_cov_2_819490_2 or NODE_52_length_6728_cov_2_889941_7 | -
Deoxyadenosine transport via diffusion (extracellular to periplasm) | Deoxyadenosine [extracellular space] ⇌ Deoxyadenosine [periplasm] | several | - | NODE_342_length_3093_cov_2_488064_2 | -
Deoxycytidine transport via diffusion (extracellular to periplasm) | Deoxycytidine [extracellular space] ⇌ Deoxycytidine [periplasm] | several | - | NODE_342_length_3093_cov_2_488064_2 | -
Fatty acid (dodecanoate) transport via facilitated irreversible diffusion (extracellular to periplasm) | Dodecanoate (n-C12:0) [extracellular space] → Dodecanoate (n-C12:0) [periplasm] | several | - | NODE_26_length_7832_cov_3_110767_1 | -
Doxorubicin transport via TolC system | Doxorubicin [periplasm] + H+ [periplasm] → Doxorubicin [extracellular space] + H+ [cytosol] | several | - | NODE_106_length_5349_cov_2_845410_2 and NODE_331_length_3147_cov_2_626710_5 and NODE_554_length_2332_cov_3_029712_1 | -
Deoxyuridine transport via diffusion (extracellular to periplasm) | Deoxyuridine [extracellular space] ⇌ Deoxyuridine [periplasm] | several | - | NODE_342_length_3093_cov_2_488064_2 | -
Ferric-dicitrate transport via ton system (extracellular) | Fe(III)dicitrate [extracellular space] + H+ [periplasm] → Fe(III)dicitrate [periplasm] + H+ [cytosol] | several | - | (NODE_444_length_2693_cov_2_412844_5 and NODE_444_length_2693_cov_2_412844_6) or (NODE_1068_length_1333_cov_1_556529_1 and NODE_1188_length_1186_cov_2_380523_1 and NODE_444_length_2693_cov_2_412844_5) or (NODE_1068_length_1333_cov_1_556529_1 and NODE_1188_length_1186_cov_2_380523_1 and NODE_20_length_8162_cov_3_059740_3 and NODE_444_length_2693_cov_2_412844_5) | -
Ferric 2,3-dihydroxybenzoylserine transport via ton system (extracellular) | Ferric 2,3-dihydroxybenzoylserine [extracellular space] + H+ [periplasm] → Ferric 2,3-dihydroxybenzoylserine [periplasm] + H+ [cytosol] | several | - | (NODE_1068_length_1333_cov_1_556529_1 and NODE_444_length_2693_cov_2_412844_5) or (NODE_444_length_2693_cov_2_412844_5 and NODE_444_length_2693_cov_2_412844_6) or (NODE_1068_length_1333_cov_1_556529_1 and NODE_20_length_8162_cov_3_059740_3 and NODE_444_length_2693_cov_2_412844_5) or (NODE_1275_length_1052_cov_3_220513_1 and NODE_444_length_2693_cov_2_412844_5 and NODE_444_length_2693_cov_2_412844_6) or (NODE_1068_length_1333_cov_1_556529_1 and NODE_20_length_8162_cov_3_059740_3 and NODE_403_length_2836_cov_2_470098_2 and NODE_444_length_2693_cov_2_412844_5) | -
Fe-enterobactin transport via ton system (extracellular) | Fe-enterobactin [extracellular space] + H+ [periplasm] → Fe-enterobactin [periplasm] + H+ [cytosol] | several | - | (NODE_444_length_2693_cov_2_412844_5 and NODE_444_length_2693_cov_2_412844_6) or (NODE_1068_length_1333_cov_1_556529_1 and NODE_1107_length_1288_cov_2_819158_1 and NODE_444_length_2693_cov_2_412844_5) or (NODE_1275_length_1052_cov_3_220513_1 and NODE_444_length_2693_cov_2_412844_5 and NODE_444_length_2693_cov_2_412844_6) or (NODE_1068_length_1333_cov_1_556529_1 and NODE_1107_length_1288_cov_2_819158_1 and NODE_20_length_8162_cov_3_059740_3 and NODE_444_length_2693_cov_2_412844_5) | -
Ferroxamine transport via ton system (extracellular) | Generic ferrioxamine-Fe-III [extracellular space] + H+ [periplasm] → Generic ferrioxamine-Fe-III [periplasm] + H+ [cytosol] | several | - | (NODE_444_length_2693_cov_2_412844_5 and NODE_444_length_2693_cov_2_412844_6) or (NODE_1068_length_1333_cov_1_556529_1 and NODE_20_length_8162_cov_3_059740_3 and NODE_444_length_2693_cov_2_412844_5) or (NODE_1068_length_1333_cov_1_556529_1 and NODE_444_length_2693_cov_2_412844_5 and NODE_555_length_2332_cov_2_985809_1) or (NODE_1068_length_1333_cov_1_556529_1 and NODE_20_length_8162_cov_3_059740_3 and NODE_444_length_2693_cov_2_412844_5 and NODE_555_length_2332_cov_2_985809_1) | -
Fusidic acid transport via TolC system | Fusidic acid [periplasm] + H+ [periplasm] → Fusidic acid [extracellular space] + H+ [cytosol] | several | - | NODE_106_length_5349_cov_2_845410_2 and NODE_331_length_3147_cov_2_626710_5 and NODE_554_length_2332_cov_3_029712_1 | -
Guanine transport via diffusion (extracellular to periplasm) | Guanine [extracellular space] ⇌ Guanine [periplasm] | several | - | NODE_342_length_3093_cov_2_488064_2 or NODE_503_length_2509_cov_2_819490_2 or NODE_52_length_6728_cov_2_889941_7 | -
Hexadecanoate transport via facilitated irreversible diffusion (extracellular to periplasm) | Hexadecanoate (n-C16:0) [extracellular space] → Hexadecanoate (n-C16:0) [periplasm] | several | - | NODE_26_length_7832_cov_3_110767_1 | -
Hexadecenoate transport via facilitated irreversible diffusion (extracellular to periplasm) | Hexadecenoate (n-C16:1) [extracellular space] → Hexadecenoate (n-C16:1) [periplasm] | several | - | NODE_26_length_7832_cov_3_110767_1 | -
4-hydroxyphenylacetate transport via diffusion (extracellular to periplasm) | 4-Hydroxyphenylacetate [extracellular space] ⇌ 4-Hydroxyphenylacetate [periplasm] | several | - | NODE_232_length_3787_cov_2_633154_3 or NODE_251_length_3624_cov_2_917113_5 or NODE_605_length_2200_cov_3_329722_1 | -
Inosine transport via diffusion (extracellular to periplasm) | Inosine [extracellular space] ⇌ Inosine [periplasm] | several | - | NODE_342_length_3093_cov_2_488064_2 | -
Maltohexaose transport via diffusion (extracellular to periplasm) irreversible | Maltohexaose [extracellular space] → Maltohexaose [periplasm] | several | - | NODE_466_length_2616_cov_3_055140_1 | -
MaltopentaoseMaltotriose transport via diffusion (extracellular to periplasm) irreversible | Maltopentaose [extracellular space] → Maltopentaose [periplasm] | several | - | NODE_466_length_2616_cov_3_055140_1 | -
Maltotriose transport via diffusion (extracellular to periplasm) irreversible | Maltotriose [extracellular space] → Maltotriose [periplasm] | several | - | NODE_466_length_2616_cov_3_055140_1 | -
MaltotetraoseMaltotriose transport via diffusion (extracellular to periplasm) irreversible | Maltotetraose [extracellular space] → Maltotetraose [periplasm] | several | - | NODE_466_length_2616_cov_3_055140_1 | -
MaltoseMaltotriose transport via diffusion (extracellular to periplasm) irreversible | Maltose [extracellular space] → Maltose [periplasm] | several | - | NODE_466_length_2616_cov_3_055140_1 | -
Cytosine transport in via diffusion | 5-Methylcytosine [extracellular space] ⇌ 5-Methylcytosine [periplasm] | several | - | - | -
Myo-inositol phosphate transport via diffusion (extracellular to periplasm) | Myo-Inositol hexakisphosphate [extracellular space] → Myo-Inositol hexakisphosphate [periplasm] | several | - | - | -
Octadecanoate transport via facilitated irreversible diffusion (extracellular to periplasm) | Octadecanoate (n-C18:0) [extracellular space] → Octadecanoate (n-C18:0) [periplasm] | several | - | NODE_26_length_7832_cov_3_110767_1 | -
Octadecenoate (n-C18:1) transport via facilitated irreversible diffusion (extracellular to periplasm) | Octadecenoate (n-C18:1) [extracellular space] → Octadecenoate (n-C18:1) [periplasm] | several | - | NODE_26_length_7832_cov_3_110767_1 | -
Oxalate:Formate antiporter (extracellular to periplasm) | Oxalate [extracellular space] ⇌ Oxalate [periplasm] | several | - | NODE_503_length_2509_cov_2_819490_2 or NODE_52_length_6728_cov_2_889941_7 | -
Protoheme transport irreversible out via diffusion (periplasm to extracellular) | Protoheme [periplasm] → Protoheme [extracellular space] | several | - | - | -
Pentanoate transport via diffusion (extracellular to periplasm) | Pentanoate [extracellular space] ⇌ Pentanoate [periplasm] | several | - | NODE_503_length_2509_cov_2_819490_2 or NODE_52_length_6728_cov_2_889941_7 | -
Salmochelin S4 Fe III transport via ton system extracellular | H+ [periplasm] + Salmochelin-S4-Fe-III [extracellular space] → H+ [cytosol] + Salmochelin-S4-Fe-III [periplasm] | several | - | (NODE_1068_length_1333_cov_1_556529_1 and NODE_444_length_2693_cov_2_412844_5) or (NODE_1068_length_1333_cov_1_556529_1 and NODE_1107_length_1288_cov_2_819158_1 and NODE_20_length_8162_cov_3_059740_3 and NODE_444_length_2693_cov_2_412844_5) or (NODE_1068_length_1333_cov_1_556529_1 and NODE_20_length_8162_cov_3_059740_3 and NODE_403_length_2836_cov_2_470098_2 and NODE_444_length_2693_cov_2_412844_5) | -
Tetradecanoate transport via facilitated irreversible diffusion (extracellular to periplasm) | Tetradecanoate (n-C14:0) [extracellular space] → Tetradecanoate (n-C14:0) [periplasm] | several | - | NODE_26_length_7832_cov_3_110767_1 | -
Tetradecenoate transport via facilitated irreversible diffusion (extracellular to periplasm) | Tetradecenoate (n-C14:1) [extracellular space] → Tetradecenoate (n-C14:1) [periplasm] | several | - | NODE_26_length_7832_cov_3_110767_1 | -
Tetracycline transport via TolC system | H+ [periplasm] + Tetracycline [periplasm] → H+ [cytosol] + Tetracycline [extracellular space] | several | - | NODE_106_length_5349_cov_2_845410_2 and NODE_331_length_3147_cov_2_626710_5 and NODE_554_length_2332_cov_3_029712_1 | -
Uridine transport via diffusion (extracellular to periplasm) | Uridine [extracellular space] ⇌ Uridine [periplasm] | several | - | NODE_342_length_3093_cov_2_488064_2 | -
Novobiocin transport via diffusion (extracellular to periplasm) | Novobiocin [extracellular space] ⇌ Novobiocin [periplasm] | several | - | none (spontaneous) | -
Novobiocin transport via TolC system | H+ [periplasm] + Novobiocin [periplasm] → H+ [cytosol] + Novobiocin [extracellular space] | several | - | NODE_106_length_5349_cov_2_845410_2 and NODE_331_length_3147_cov_2_626710_5 and NODE_554_length_2332_cov_3_029712_1 | -

Genes: NODE_466_length_2616_cov_3_055140_1, NODE_503_length_2509_cov_2_819490_2, NODE_52_length_6728_cov_2_889941_7, NODE_251_length_3624_cov_2_917113_5, NODE_605_length_2200_cov_3_329722_1, NODE_342_length_3093_cov_2_488064_2, NODE_106_length_5349_cov_2_845410_2, NODE_331_length_3147_cov_2_626710_5, NODE_554_length_2332_cov_3_029712_1, NODE_26_length_7832_cov_3_110767_1, NODE_444_length_2693_cov_2_412844_5, NODE_444_length_2693_cov_2_412844_6, NODE_1068_length_1333_cov_1_556529_1, NODE_1188_length_1186_cov_2_380523_1, NODE_20_length_8162_cov_3_059740_3, NODE_1275_length_1052_cov_3_220513_1, NODE_403_length_2836_cov_2_470098_2, NODE_1107_length_1288_cov_2_819158_1, NODE_555_length_2332_cov_2_985809_1, NODE_232_length_3787_cov_2_633154_3

Subsystem: Transport, Outer Membrane